One subsystem of Blautia obeum ATCC 29174 (cgj-tang/MAMBO_MCMC_run), a genome-scale metabolic model of Blautia obeum ATCC 29174: 6 reactions and 8 genes.
The model file names no subsystems; reactions are grouped by the subsystem or pathway that their identifiers have in BiGG, VMH, KEGG or MetaCyc, so a group may be only a fragment of its pathway.

reaction | equation | compartment | EC | gene rule | PMID
homoserine O-trans-acetylase | Acetyl-CoA + L-homoserine <-> O-Acetyl-L-homoserine + CoA | cytosol | 2.3.1.31 | g.1354.peg.2 [g41] | -
O-acetylhomoserine (thiol)-lyase | O-Acetyl-L-homoserine + Hydrogen sulfide -> acetate + H+ + L-homocysteine | cytosol | 2.5.1.49 | g.1354.peg.1404 [g86] or g.1354.peg.2129 [g87] or g.1354.peg.1107 [g88] | -
homoserine O-succinyltransferase | L-homoserine + Succinyl-CoA -> CoA + O-Succinyl-L-homoserine | cytosol | 2.3.1.46 | g.1354.peg.2777 [g375] | -
O-succinylhomoserine lyase (H2S), irreversible | Hydrogen sulfide + O-Succinyl-L-homoserine -> H+ + L-homocysteine + Succinate | cytosol | 4.2.99.9 | g.1354.peg.1107 [g88] or g.1354.peg.2129 [g87] or g.1354.peg.1404 [g86] | -
methionine adenosyltransferase | ATP + H2O + L-methionine -> S-Adenosyl-L-methionine + phosphate + Diphosphate | cytosol | 1.1.1.40 | g.1354.peg.621 [g426] or g.1354.peg.707 [g427] | -
S-ribosylhomocysteine cleavage enzyme | S-Ribosyl-L-homocysteine -> 4,5-dihydroxy-2,3-pentanedione + L-homocysteine | cytosol | 4.4.1.21 | g.1354.peg.2181 [g523] | -

Genes: g.1354.peg.1404, g.1354.peg.2129, g.1354.peg.1107, g.1354.peg.2, g.1354.peg.2777, g.1354.peg.621, g.1354.peg.707, g.1354.peg.2181

Subsystem: Methionine Metabolism